A KEGG organism pathway
Organism: Bifidobacterium adolescentis 22L (Prokaryotes > Bacteria > Actinomycetota > Bifidobacterium)
Projected from a reference pathway through KEGG orthologs, so not all of it need apply to this organism.

Reaction sequence 1:
(1) Pantothenate => D-4'-Phosphopantothenate. ATP + Pantothenate <=> ADP + D-4'-Phosphopantothenate (R03018, EC 2.7.1.33). Catalysed by type III pantothenate kinase: BADO_0494.
(2) D-4'-Phosphopantothenate => (R)-4'-Phosphopantothenoyl-L-cysteine. CTP + D-4'-Phosphopantothenate + L-Cysteine <=> CMP + Diphosphate + (R)-4'-Phosphopantothenoyl-L-cysteine (R04231, EC 6.3.2.5). Catalysed by phosphopantothenoylcysteine decarboxylase / phosphopantothenate---cysteine ligase: BADO_0495.
(3) (R)-4'-Phosphopantothenoyl-L-cysteine => Pantetheine 4'-phosphate. (R)-4'-Phosphopantothenoyl-L-cysteine <=> Pantetheine 4'-phosphate + CO2 (R03269, EC 4.1.1.36). Catalysed by phosphopantothenoylcysteine decarboxylase / phosphopantothenate---cysteine ligase: BADO_0495.
(4) Pantetheine 4'-phosphate <=> Dephospho-CoA. ATP + Pantetheine 4'-phosphate <=> Diphosphate + Dephospho-CoA (R03035, EC 2.7.7.3). Catalysed by pantetheine-phosphate adenylyltransferase: BADO_0234.
(5) Dephospho-CoA => CoA. ATP + Dephospho-CoA <=> ADP + CoA (R00130, EC 2.7.1.24). Catalysed by dephospho-CoA kinase: BADO_0719.

Further reactions:
  L-Valine <=> 3-Methyl-2-oxobutanoic acid. L-Valine + 2-Oxoglutarate <=> 3-Methyl-2-oxobutanoic acid + L-Glutamate (R01214, EC 2.6.1.42). Catalysed by branched-chain amino acid aminotransferase: BADO_0791.
  CoA + Apo-[acyl-carrier protein] => Acyl-carrier protein + Adenosine 3',5'-bisphosphate. CoA + Apo-[acyl-carrier protein] <=> Adenosine 3',5'-bisphosphate + Acyl-carrier protein (R01625, EC 2.7.8.7). Catalysed by holo-[acyl-carrier protein] synthase: BADO_0265.
  Pyruvate => (S)-2-Acetolactate. (S)-2-Acetolactate + CO2 <=> 2 Pyruvate (R00226, EC 2.2.1.6). Catalysed by acetolactate synthase I/II/III large subunit: BADO_0229; acetolactate synthase I/III small subunit: BADO_0228.
  (S)-2-Acetolactate => (R)-2,3-Dihydroxy-3-methylbutanoate. (R)-2,3-Dihydroxy-3-methylbutanoate + NADP+ <=> (S)-2-Acetolactate + NADPH + H+ (R04439, EC 1.1.1.86). Catalysed by ketol-acid reductoisomerase: BADO_0070, BADO_0071.
  (R)-2,3-Dihydroxy-3-methylbutanoate => 3-Methyl-2-oxobutanoic acid. (R)-2,3-Dihydroxy-3-methylbutanoate <=> 3-Methyl-2-oxobutanoic acid + H2O (R04441, EC 4.2.1.9). Catalysed by dihydroxy-acid dehydratase: BADO_0552.
  Pantetheine => Pantetheine 4'-phosphate. ATP + Pantetheine <=> ADP + Pantetheine 4'-phosphate (R02971, EC 2.7.1.33). Catalysed by type III pantothenate kinase: BADO_0494.
  N-((R)-Pantothenoyl)-L-cysteine => (R)-4'-Phosphopantothenoyl-L-cysteine. ATP + N-((R)-Pantothenoyl)-L-cysteine <=> ADP + (R)-4'-Phosphopantothenoyl-L-cysteine (R04391, EC 2.7.1.33). Catalysed by type III pantothenate kinase: BADO_0494.

This pathway is Pantothenate and CoA biosynthesis - Bifidobacterium adolescentis 22L.
KEGG pathway badl00770
Class: Metabolism > Metabolism of cofactors and vitamins

Modules complete in this genome:
  Valine/isoleucine biosynthesis, pyruvate => valine / 2-oxobutanoate => isoleucine (M00019)
  Coenzyme A biosynthesis, pantothenate => CoA (M00120)
